The Consensus Genome-Scale Metabolic Model of Yeast (hongzhonglu/digital_cell_course): Transport [c, er]
Organism: Saccharomyces cerevisiae S288C
27 reactions and 3 genes.

1. 1D-myo-inositol 1-phosphate transport (r_1562)
   1D-myo-inositol 1-phosphate [endoplasmic reticulum] <-> 1D-myo-inositol 1-phosphate [cytoplasm]
   MetaNetX MNXR101573

2. ADP transport (r_1645)
   ADP [cytoplasm] <-> ADP [endoplasmic reticulum]
   MetaNetX MNXR95484

3. ATP transport (r_1661)
   ATP [cytoplasm] <-> ATP [endoplasmic reticulum]
   MetaNetX MNXR96140

4. CO2 transport (r_1691)
   carbon dioxide [cytoplasm] <-> carbon dioxide [endoplasmic reticulum]
   MetaNetX MNXR96810

5. coenzyme A transport (r_1698)
   coenzyme A [cytoplasm] <-> coenzyme A [endoplasmic reticulum]
   MetaNetX MNXR96815

6. dolichol phosphate transport (r_1748)
   dolichyl phosphate [cytoplasm] <-> dolichyl phosphate [endoplasmic reticulum]

7. ergosta-5,6,22,24,(28)-tetraen-3beta-ol transport (r_1754)
   ergosta-5,7,22,24(28)-tetraen-3beta-ol [cytoplasm] <-> ergosta-5,7,22,24(28)-tetraen-3beta-ol [endoplasmic reticulum]
   MetaNetX MNXR97951

8. ergosterol transport (r_1758)
   ergosterol [endoplasmic reticulum] <-> ergosterol [cytoplasm]
   MetaNetX MNXR97950

9. H+ diffusion (r_1825)
   H+ [cytoplasm] <-> H+ [endoplasmic reticulum]
   MetaNetX MNXR100765

10. hexacosanoyl-CoA transport (r_1833)
   hexacosanoyl-CoA [cytoplasm] <-> hexacosanoyl-CoA [endoplasmic reticulum]
   MetaNetX MNXR124347

11. mannan transport (r_1932)
   mannan [cytoplasm] <-> mannan [endoplasmic reticulum]
   MetaNetX MNXR101396

12. NADP(+) transport (r_1963)
   NADP(+) [cytoplasm] <-> NADP(+) [endoplasmic reticulum]
   MetaNetX MNXR101896

13. NADPH transport (r_1964)
   NADPH [cytoplasm] <-> NADPH [endoplasmic reticulum]
   MetaNetX MNXR101894

14. O2 transport (r_1977)
   oxygen [cytoplasm] <-> oxygen [endoplasmic reticulum]
   MetaNetX MNXR102090

15. palmitoyl-CoA transport (r_1995)
   palmitoyl-CoA [cytoplasm] <-> palmitoyl-CoA [endoplasmic reticulum]
   MetaNetX MNXR103046

16. squalene transport (r_2053)
   squalene [cytoplasm] <-> squalene [endoplasmic reticulum]
   MetaNetX MNXR104530

17. squalene-2,3-epoxide transport (r_2054)
   (S)-2,3-epoxysqualene [endoplasmic reticulum] <-> (S)-2,3-epoxysqualene [cytoplasm]
   MetaNetX MNXR104505

18. tetracosanoyl-CoA transport (r_2063)
   tetracosanoyl-CoA [cytoplasm] <-> tetracosanoyl-CoA [endoplasmic reticulum]
   MetaNetX MNXR137463

19. water diffusion (r_2094)
   H2O [cytoplasm] <-> H2O [endoplasmic reticulum]
   Genes: AQY2 [YLL052C] or AQY1 [YPR192W]
   MetaNetX MNXR98641

20. long-chain base transport (r_4055)
   long-chain base backbone [endoplasmic reticulum] -> long-chain base backbone [cytoplasm]
   Note: pseudo-reaction part of the SLIMEr formalism (PR #112); units in mg/gDWh

21. long-chain base phosphate transport (r_4056)
   long-chain base phosphate backbone [endoplasmic reticulum] -> long-chain base phosphate backbone [cytoplasm]
   Note: pseudo-reaction part of the SLIMEr formalism (PR #112); units in mg/gDWh

22. Manganese-transporting ATPase 1 (EC 3.6.3.-) (r_4181)
   ATP [cytoplasm] + H2O [cytoplasm] + Mn(2+) [cytoplasm] <-> ADP [cytoplasm] + H+ [cytoplasm] + phosphate [cytoplasm] + Mn(2+) [endoplasmic reticulum]
   Genes: SPF1 [YEL031W]
   Note: added after new annotation (PR #142)

23. acetate transport (r_4602)
   acetate [cytoplasm] <-> acetate [endoplasmic reticulum]
   MetaNetX MNXR95431
   Note: added after Gapfilling (PR #185); rhea:27814; unknown transporter

24. O-phosphoethanolamine transport (r_4606)
   H+ [cytoplasm] + O-phosphoethanolamine [cytoplasm] <-> H+ [endoplasmic reticulum] + O-phosphoethanolamine [endoplasmic reticulum]
   MetaNetX MNXR135002
   Note: added after Gapfilling (PR #185); seed:rxn05716; unknown transporter

25. UMP transport (r_4616)
   UMP [cytoplasm] <-> UMP [endoplasmic reticulum]
   MetaNetX MNXR105127
   Note: added after Gapfilling (PR #185); rhea:27926; unknown transporter

26. glutathione transport (r_4618)
   glutathione [cytoplasm] <-> glutathione [endoplasmic reticulum]
   MetaNetX MNXR100449
   Note: added after Gapfilling (PR #185); seed:rxn08677; unknown transporter

27. UDP-D-glucose transport (r_4627)
   UDP-D-glucose [cytoplasm] <-> UDP-D-glucose [endoplasmic reticulum]
   MetaNetX MNXR105071
   Note: added after Gapfilling (PR #185); seed:rxn09353; unknown transporter